# Carbon metabolism - Hydrogenovibrio thermophilus
KEGG pathway htr01200
Organism: Hydrogenovibrio thermophilus (Prokaryotes > Bacteria > other Gammaproteobacteria > Hydrogenovibrio)
Genes are placed on KEGG's reference pathway by orthology. The organism may not use every step.
Class: Pathway map

## Glycolysis (Embden-Meyerhof pathway), glucose => pyruvate (module M00001, complete in this genome)
Step 1: alpha-D-Glucose => alpha-D-Glucose 6-phosphate. ATP + alpha-D-Glucose <=> ADP + alpha-D-Glucose 6-phosphate (R01786, EC 2.7.1.2). Catalysed by glucokinase: glk (EPV75_03150).
Step 2: alpha-D-Glucose 6-phosphate <=> D-Fructose 6-phosphate (R13199, EC 5.3.1.9). Catalysed by glucose-6-phosphate isomerase: EPV75_03690.
Step 3: D-Fructose 6-phosphate => D-Fructose 1,6-bisphosphate. ATP + D-Fructose 6-phosphate <=> ADP + D-Fructose 1,6-bisphosphate (R00756, EC 2.7.1.11). Catalysed by ATP-dependent phosphofructokinase / diphosphate-dependent phosphofructokinase: EPV75_08490.
Step 4: D-Fructose 1,6-bisphosphate <=> Glycerone phosphate + D-Glyceraldehyde 3-phosphate (R01068, EC 4.1.2.13). Catalysed by fructose-bisphosphate aldolase, class II: EPV75_01810.
Step 5: Glycerone phosphate <=> D-Glyceraldehyde 3-phosphate. D-Glyceraldehyde 3-phosphate <=> Glycerone phosphate (R01015, EC 5.3.1.1). Catalysed by triosephosphate isomerase (TIM): EPV75_04630.
Step 6: D-Glyceraldehyde 3-phosphate <=> 3-Phospho-D-glyceroyl phosphate. D-Glyceraldehyde 3-phosphate + Orthophosphate + NAD+ <=> 3-Phospho-D-glyceroyl phosphate + NADH + H+ (R01061, EC 1.2.1.12). Catalysed by glyceraldehyde 3-phosphate dehydrogenase (phosphorylating): gap (EPV75_01795).
Step 7: 3-Phospho-D-glyceroyl phosphate <=> 3-Phospho-D-glycerate. ATP + 3-Phospho-D-glycerate <=> ADP + 3-Phospho-D-glyceroyl phosphate (R01512, EC 2.7.2.3). Catalysed by phosphoglycerate kinase: pgk (EPV75_01800).
Step 8: 3-Phospho-D-glycerate <=> 2-Phospho-D-glycerate. 2-Phospho-D-glycerate <=> 3-Phospho-D-glycerate (R01518, EC 5.4.2.12). Catalysed by 2,3-bisphosphoglycerate-independent phosphoglycerate mutase: EPV75_10780.
Step 9: 2-Phospho-D-glycerate <=> Phosphoenolpyruvate. 2-Phospho-D-glycerate <=> Phosphoenolpyruvate + H2O (R00658, EC 4.2.1.11). Catalysed by enolase 1/2/3: EPV75_06955.
Step 10: Phosphoenolpyruvate => Pyruvate. ATP + Pyruvate <=> ADP + Phosphoenolpyruvate (R00200, EC 2.7.1.40). Catalysed by pyruvate kinase: pyk (EPV75_01805), EPV75_10215.

## Citrate cycle (TCA cycle, Krebs cycle) (module M00009, complete in this genome)
Step 1: Acetyl-CoA + Oxaloacetate <=> Citrate. Citrate + CoA <=> Acetyl-CoA + H2O + Oxaloacetate (R00351, EC 2.3.3.5). Catalysed by 2-methylcitrate synthase: EPV75_02240.
Step 2: Citrate => Isocitrate. Citrate <=> cis-Aconitate + H2O (R01325, EC 4.2.1.3). Catalysed by aconitate hydratase 2 / 2-methylisocitrate dehydratase: acnB (EPV75_06360). Then: Isocitrate <=> cis-Aconitate + H2O (R01900, EC 4.2.1.3). Catalysed by aconitate hydratase 2 / 2-methylisocitrate dehydratase: acnB. Alternatively: Citrate <=> Isocitrate (R01324, EC 4.2.1.3). Catalysed by aconitate hydratase 2 / 2-methylisocitrate dehydratase: acnB.
Step 3: Isocitrate => 2-Oxoglutarate. Isocitrate + NADP+ <=> Oxalosuccinate + NADPH + H+ (R01899, EC 1.1.1.42). Catalysed by isocitrate dehydrogenase: EPV75_06080. Then: Oxalosuccinate <=> 2-Oxoglutarate + CO2 (R00268, EC 1.1.1.42). Catalysed by isocitrate dehydrogenase: EPV75_06080. Alternatively: Isocitrate + NADP+ <=> 2-Oxoglutarate + CO2 + NADPH + H+ (R00267, EC 1.1.1.42). Catalysed by isocitrate dehydrogenase: EPV75_06080.
Step 4: 2-Oxoglutarate + Enzyme N6-(lipoyl)lysine => [Dihydrolipoyllysine-residue succinyltransferase] S-succinyldihydrolipoyllysine. Reaction R00621 then R03316 or R01700. No gene is listed for this step.
Step 5: [Dihydrolipoyllysine-residue succinyltransferase] S-succinyldihydrolipoyllysine => Succinyl-CoA + Enzyme N6-(dihydrolipoyl)lysine. Reaction R02570. No gene is listed for this step.
Step 6: Enzyme N6-(dihydrolipoyl)lysine => Enzyme N6-(lipoyl)lysine. Enzyme N6-(dihydrolipoyl)lysine + NAD+ <=> Enzyme N6-(lipoyl)lysine + NADH + H+ (R07618, EC 1.8.1.4). Catalysed by dihydrolipoyl dehydrogenase: lpdA (EPV75_05670), EPV75_07995.
Alternative to steps 4-5: 2-Oxoglutarate <=> Succinyl-CoA. 2 Reduced ferredoxin + Succinyl-CoA + CO2 + 2 H+ <=> 2 Oxidized ferredoxin + 2-Oxoglutarate + CoA (R01197, EC 1.2.7.11, 1.2.7.3). Catalysed by 2-oxoglutarate/2-oxoacid ferredoxin oxidoreductase subunit alpha: EPV75_09185; 2-oxoglutarate/2-oxoacid ferredoxin oxidoreductase subunit beta: EPV75_09190.
Step 7: Succinyl-CoA <=> Succinate. ATP + Succinate + CoA <=> ADP + Orthophosphate + Succinyl-CoA (R00405, EC 6.2.1.5). Catalysed by succinyl-CoA synthetase alpha subunit: sucD (EPV75_07445); succinyl-CoA synthetase beta subunit: EPV75_07450.
Step 8: Succinate <=> Fumarate. Quinone + Succinate <=> Hydroquinone + Fumarate (R02164, EC 1.3.5.1). Catalysed by succinate dehydrogenase flavoprotein subunit: sdhA (EPV75_11265); succinate dehydrogenase iron-sulfur subunit: EPV75_11260; succinate dehydrogenase cytochrome b subunit: sdhC (EPV75_11275); succinate dehydrogenase membrane anchor subunit: sdhD (EPV75_11270).
Step 9: Fumarate <=> (S)-Malate. (S)-Malate <=> Fumarate + H2O (R01082, EC 4.2.1.2). Catalysed by fumarate hydratase, class II: EPV75_07510.
Step 10: (S)-Malate => Oxaloacetate. (S)-Malate + Quinone <=> Oxaloacetate + Hydroquinone (R00361, EC 1.1.5.4). Catalysed by malate dehydrogenase (quinone): EPV75_10350.

## Pentose phosphate pathway, oxidative phase, glucose-6P => ribulose-5P (module M00006, complete in this genome)
Step 1: beta-D-Glucose 6-phosphate => D-Glucono-1,5-lactone 6-phosphate. beta-D-Glucose 6-phosphate + NADP+ <=> D-Glucono-1,5-lactone 6-phosphate + NADPH + H+ (R02736, EC 1.1.1.363, 1.1.1.49). Catalysed by glucose-6-phosphate 1-dehydrogenase: EPV75_06685. Alternatively: beta-D-Glucose 6-phosphate + NAD+ <=> D-Glucono-1,5-lactone 6-phosphate + NADH + H+ (R10907, EC 1.1.1.363). Catalysed by glucose-6-phosphate 1-dehydrogenase: EPV75_06685.
Step 2: D-Glucono-1,5-lactone 6-phosphate => 6-Phospho-D-gluconate. D-Glucono-1,5-lactone 6-phosphate + H2O <=> 6-Phospho-D-gluconate (R02035, EC 3.1.1.31). Catalysed by 6-phosphogluconolactonase: pgl (EPV75_06680).
Step 3: 6-Phospho-D-gluconate => D-Ribulose 5-phosphate. 6-Phospho-D-gluconate + NADP+ <=> D-Ribulose 5-phosphate + CO2 + NADPH + H+ (R01528, EC 1.1.1.44). Catalysed by 6-phosphogluconate dehydrogenase: gnd (EPV75_06690). Alternatively: 6-Phospho-D-gluconate + NAD+ <=> D-Ribulose 5-phosphate + CO2 + NADH + H+ (R10221, EC 1.1.1.343). Catalysed by 6-phosphogluconate dehydrogenase: gnd.

## Serine biosynthesis, glycerate-3P => serine (module M00020, complete in this genome)
Step 1: 3-Phospho-D-glycerate => 3-Phosphonooxypyruvate. 3-Phospho-D-glycerate + NAD+ <=> 3-Phosphonooxypyruvate + NADH + H+ (R01513, EC 1.1.1.95). Catalysed by D-3-phosphoglycerate dehydrogenase / 2-oxoglutarate reductase: EPV75_03785.
Step 2: 3-Phosphonooxypyruvate => O-Phospho-L-serine. O-Phospho-L-serine + 2-Oxoglutarate <=> 3-Phosphonooxypyruvate + L-Glutamate (R04173, EC 2.6.1.52). Catalysed by phosphoserine aminotransferase: serC (EPV75_06565).
Step 3: O-Phospho-L-serine => L-Serine. O-Phospho-L-serine + H2O <=> L-Serine + Orthophosphate (R00582, EC 3.1.3.3). Catalysed by phosphoserine phosphatase: serB (EPV75_08665).

## Phosphate acetyltransferase-acetate kinase pathway, acetyl-CoA => acetate (module M00579, complete in this genome)
Step 1: Acetyl-CoA <=> Acetyl phosphate. Acetyl-CoA + Orthophosphate <=> CoA + Acetyl phosphate (R00230, EC 2.3.1.8). Catalysed by phosphate acetyltransferase: EPV75_00845.
Step 2: Acetyl phosphate <=> Acetate. ATP + Acetate <=> ADP + Acetyl phosphate (R00315, EC 2.7.2.1). Catalysed by acetate kinase: EPV75_00840.

## Reductive pentose phosphate cycle (Calvin cycle) (module M00165, partly present)
Step 1: CO2 + D-Ribulose 1,5-bisphosphate => 3-Phospho-D-glycerate. D-Ribulose 1,5-bisphosphate + CO2 + H2O <=> 2 3-Phospho-D-glycerate (R00024, EC 4.1.1.39). Catalysed by ribulose-bisphosphate carboxylase large chain: EPV75_02750, EPV75_02765, EPV75_09120; ribulose-bisphosphate carboxylase small chain: EPV75_02770, EPV75_09115.
Step 2: 3-Phospho-D-glycerate <=> 3-Phospho-D-glyceroyl phosphate. Reaction R01512 (pgk), as in step 7 of module M00001.
Step 3: 3-Phospho-D-glyceroyl phosphate <=> D-Glyceraldehyde 3-phosphate. Reaction R01061 (gap), as in step 6 of module M00001.
Step 4: D-Glyceraldehyde 3-phosphate <=> Glycerone phosphate. Reaction R01015 (EPV75_04630), as in step 5 of module M00001.
Step 5: D-Glyceraldehyde 3-phosphate + Glycerone phosphate <=> D-Fructose 1,6-bisphosphate. Reaction R01068 (EPV75_01810), as in step 4 of module M00001.
Step 6: D-Fructose 1,6-bisphosphate => D-Fructose 6-phosphate. D-Fructose 1,6-bisphosphate + H2O <=> D-Fructose 6-phosphate + Orthophosphate (R00762, EC 3.1.3.11). Catalysed by fructose-1,6-bisphosphatase I: EPV75_08015.
Step 7: D-Fructose 6-phosphate + D-Glyceraldehyde 3-phosphate <=> D-Erythrose 4-phosphate + D-Xylulose 5-phosphate (R01067, EC 2.2.1.1). Catalysed by transketolase: tkt (EPV75_01790).
Step 8: D-Erythrose 4-phosphate + Glycerone phosphate => Sedoheptulose 1,7-bisphosphate. Sedoheptulose 1,7-bisphosphate <=> Glycerone phosphate + D-Erythrose 4-phosphate (R01829, EC 4.1.2.13). Catalysed by fructose-bisphosphate aldolase, class II: EPV75_01810.
Step 9: From the product of step 7: D-Erythrose 4-phosphate + D-Fructose 6-phosphate <=> Sedoheptulose 7-phosphate + D-Glyceraldehyde 3-phosphate. Reaction R08575. No gene is listed for this step.
Step 10: From the product of step 8: Sedoheptulose 1,7-bisphosphate => Sedoheptulose 7-phosphate. Reaction R01845. No gene is listed for this step.
Step 11: Sedoheptulose 7-phosphate + D-Glyceraldehyde 3-phosphate <=> D-Ribose 5-phosphate + D-Xylulose 5-phosphate (R01641, EC 2.2.1.1). Catalysed by transketolase: tkt.
Step 12: D-Ribose 5-phosphate <=> D-Ribulose 5-phosphate (R01056, EC 5.3.1.6). Catalysed by ribose 5-phosphate isomerase A: rpiA (EPV75_08455).
Step 13: From the product of step 11: D-Xylulose 5-phosphate <=> D-Ribulose 5-phosphate. D-Ribulose 5-phosphate <=> D-Xylulose 5-phosphate (R01529, EC 5.1.3.1). Catalysed by ribulose-phosphate 3-epimerase: EPV75_01835.
Step 14: D-Ribulose 5-phosphate => D-Ribulose 1,5-bisphosphate. ATP + D-Ribulose 5-phosphate <=> ADP + D-Ribulose 1,5-bisphosphate (R01523, EC 2.7.1.19). Catalysed by phosphoribulokinase: EPV75_00070.

## Reductive citrate cycle (Arnon-Buchanan cycle) (module M00173, partly present)
Step 1: Acetyl-CoA <=> Pyruvate. 2 Reduced ferredoxin + Acetyl-CoA + CO2 + 2 H+ <=> 2 Oxidized ferredoxin + Pyruvate + CoA (R01196, EC 1.2.7.11). Catalysed by 2-oxoglutarate/2-oxoacid ferredoxin oxidoreductase subunit alpha: EPV75_09185; 2-oxoglutarate/2-oxoacid ferredoxin oxidoreductase subunit beta: EPV75_09190.
Step 2: Pyruvate => Phosphoenolpyruvate. ATP + Pyruvate + H2O <=> AMP + Phosphoenolpyruvate + Orthophosphate (R00199, EC 2.7.9.2). Catalysed by pyruvate, water dikinase: EPV75_06535.
Step 3: Phosphoenolpyruvate => Oxaloacetate. Orthophosphate + Oxaloacetate <=> H2O + Phosphoenolpyruvate + CO2 (R00345, EC 4.1.1.31). Catalysed by phosphoenolpyruvate carboxylase: EPV75_08180.
Step 4: Oxaloacetate <=> (S)-Malate. Reaction R00342. No gene is listed for this step.
Step 5: (S)-Malate <=> Fumarate. Reaction R01082 (EPV75_07510), as in step 9 of module M00009.
Step 6: Fumarate <=> Succinate. Reaction R02164 (sdhA, EPV75_11260, sdhC, sdhD), as in step 8 of module M00009.
Step 7: Succinate <=> Succinyl-CoA. Reaction R00405 (sucD, EPV75_07450), as in step 7 of module M00009.
Step 8: Succinyl-CoA <=> 2-Oxoglutarate. Reaction R01197 (EPV75_09185, EPV75_09190), as in the alternative to steps 4-5 of module M00009.
Step 9: 2-Oxoglutarate <=> Isocitrate. Reaction R00267 (EPV75_06080), as in step 3 of module M00009.
Step 10: Isocitrate => cis-Aconitate. Reaction R01900 (acnB), as in step 2 of module M00009.
Step 11: cis-Aconitate => Citrate. Reaction R01325 (acnB), as in step 2 of module M00009.
Step 12: Citrate => (3S)-Citryl-CoA. Reaction R01322. No gene is listed for this step.
Step 13: (3S)-Citryl-CoA => Oxaloacetate + Acetyl-CoA. Reaction R00354. No gene is listed for this step.

## Glycine cleavage system (module M00621, partly present)
Step 1: Glycine + Lipoylprotein => [Protein]-S8-aminomethyldihydrolipoyllysine + CO2. Reaction R03425. No gene is listed for this step.
Step 2: [Protein]-S8-aminomethyldihydrolipoyllysine + Tetrahydrofolate <=> Dihydrolipoylprotein + 5,10-Methylenetetrahydrofolate + Ammonia (R04125, EC 2.1.2.10). Catalysed by glycine cleavage system T protein (aminomethyltransferase): EPV75_09235.
Step 3: Dihydrolipoylprotein => Lipoylprotein. Dihydrolipoylprotein + NAD+ <=> Lipoylprotein + NADH + H+ (R03815, EC 1.8.1.4). Catalysed by dihydrolipoyl dehydrogenase: lpdA, EPV75_07995.
Step 4: From the substrate of step 2: Glycine + Tetrahydrofolate => Ammonia + 5,10-Methylenetetrahydrofolate. Glycine + Tetrahydrofolate + NAD+ <=> 5,10-Methylenetetrahydrofolate + Ammonia + CO2 + NADH + H+ (R01221, EC 1.4.1.27). Catalysed by dihydrolipoyl dehydrogenase: lpdA, EPV75_07995; glycine cleavage system T protein (aminomethyltransferase): EPV75_09235; glycine cleavage system H protein: gcvH (EPV75_10205).

## Further reactions
Acetyl-CoA => Malonyl-CoA. ATP + Acetyl-CoA + HCO3- <=> ADP + Orthophosphate + Malonyl-CoA (R00742, EC 6.4.1.2). Catalysed by acetyl-CoA carboxylase, biotin carboxylase subunit: accC (EPV75_02820); acetyl-CoA carboxylase carboxyl transferase subunit alpha: accA (EPV75_06975); acetyl-CoA carboxylase carboxyl transferase subunit beta: EPV75_04580; acetyl-CoA carboxylase biotin carboxyl carrier protein: EPV75_02825.
D-Ribulose 1,5-bisphosphate => 2-Phosphoglycolate + 3-Phospho-D-glycerate. D-Ribulose 1,5-bisphosphate + Oxygen <=> 3-Phospho-D-glycerate + 2-Phosphoglycolate (R03140, EC 4.1.1.39). Catalysed by ribulose-bisphosphate carboxylase large chain: EPV75_02750, EPV75_02765, EPV75_09120; ribulose-bisphosphate carboxylase small chain: EPV75_02770, EPV75_09115.
Glycine => L-Serine. 5,10-Methylenetetrahydrofolate + Glycine + H2O <=> Tetrahydrofolate + L-Serine (R00945, EC 2.1.2.1). Catalysed by glycine hydroxymethyltransferase: EPV75_07605.
Acetate => Acetyl-CoA. ATP + Acetate + CoA <=> AMP + Diphosphate + Acetyl-CoA (R00235, EC 6.2.1.1). Catalysed by acetyl-CoA synthetase: acs (EPV75_06140).
10-Formyltetrahydrofolate => 5,10-Methenyltetrahydrofolate. 5,10-Methenyltetrahydrofolate + H2O <=> 10-Formyltetrahydrofolate + H+ (R01655, EC 3.5.4.9). Catalysed by methylenetetrahydrofolate dehydrogenase (NADP+) / methenyltetrahydrofolate cyclohydrolase: folD (EPV75_04065), folD (EPV75_10250).
5,10-Methenyltetrahydrofolate => 5,10-Methylenetetrahydrofolate. 5,10-Methylenetetrahydrofolate + NADP+ <=> 5,10-Methenyltetrahydrofolate + NADPH (R01220, EC 1.5.1.5). Catalysed by methylenetetrahydrofolate dehydrogenase (NADP+) / methenyltetrahydrofolate cyclohydrolase: folD.
5,10-Methylenetetrahydrofolate => 5-Methyltetrahydrofolate. 5-Methyltetrahydrofolate + NAD+ <=> 5,10-Methylenetetrahydrofolate + NADH + H+ (R07168, EC 1.5.1.54). Catalysed by methylenetetrahydrofolate reductase (NADH): metF (EPV75_10045).
L-Serine => O-Acetyl-L-serine. L-Serine + Acetyl-CoA <=> O-Acetyl-L-serine + CoA (R00586, EC 2.3.1.30). Catalysed by serine O-acetyltransferase: cysE (EPV75_03730).
D-Ribose 5-phosphate <=> 5-Phospho-alpha-D-ribose 1-diphosphate. ATP + D-Ribose 5-phosphate <=> AMP + 5-Phospho-alpha-D-ribose 1-diphosphate (R01049, EC 2.7.6.1). Catalysed by ribose-phosphate pyrophosphokinase: EPV75_02380.
(Z)-But-2-ene-1,2,3-tricarboxylate <=> (2S,3R)-3-Hydroxybutane-1,2,3-tricarboxylate. (2S,3R)-3-Hydroxybutane-1,2,3-tricarboxylate <=> (Z)-But-2-ene-1,2,3-tricarboxylate + H2O (R04425, EC 4.2.1.99). Catalysed by aconitate hydratase 2 / 2-methylisocitrate dehydratase: acnB.
Pyruvate => Acetyl-CoA. Pyruvate + CoA + NAD+ <=> Acetyl-CoA + CO2 + NADH + H+ (R00209, EC 1.2.1.104). Catalysed by pyruvate dehydrogenase E1 component: aceE (EPV75_05660); dihydrolipoyl dehydrogenase: lpdA, EPV75_07995; pyruvate dehydrogenase E2 component (dihydrolipoyllysine-residue acetyltransferase): aceF (EPV75_05665).
2-Oxoglutarate => Succinyl-CoA. 2-Oxoglutarate + CoA + NAD+ <=> Succinyl-CoA + CO2 + NADH + H+ (R08549, EC 1.2.1.105). Catalysed by dihydrolipoyl dehydrogenase: lpdA, EPV75_07995.
alpha-D-Glucose 6-phosphate <=> beta-D-Fructose 6-phosphate (R02740, EC 5.3.1.9). Catalysed by glucose-6-phosphate isomerase: EPV75_03690.
L-Serine => Ammonia + Pyruvate. L-Serine <=> Pyruvate + Ammonia (R00220, EC 4.3.1.19). Catalysed by threonine dehydratase: ilvA (EPV75_08430).
Formaldehyde => Formate. S-Formylglutathione + H2O <=> Formate + Glutathione (R00527, EC 3.1.2.12). Catalysed by S-formylglutathione hydrolase: fghA (EPV75_06275).
Formaldehyde => Formate. S-(Hydroxymethyl)glutathione + NAD+ <=> S-Formylglutathione + NADH + H+ (R06983, EC 1.1.1.284). Catalysed by S-(hydroxymethyl)glutathione dehydrogenase / alcohol dehydrogenase: EPV75_06280.

## Modules complete in this genome
Serine biosynthesis, glycerate-3P => serine (M00020)
Citrate cycle, first carbon oxidation, oxaloacetate => 2-oxoglutarate (M00010)
Citrate cycle, second carbon oxidation, 2-oxoglutarate => oxaloacetate (M00011)
Glycolysis, core module involving three-carbon compounds (M00002)
PRPP biosynthesis, ribose-5P => PRPP (M00005)
Pentose phosphate pathway, oxidative phase, glucose-6P => ribulose-5P (M00006)
Glycolysis (Embden-Meyerhof pathway), glucose => pyruvate (M00001)
Citrate cycle (TCA cycle, Krebs cycle) (M00009)
Phosphate acetyltransferase-acetate kinase pathway, acetyl-CoA => acetate (M00579)
Pyruvate oxidation, pyruvate => acetyl-CoA (M00307)
